AGORA2 Helicobacter pylori NQ4200: Reactions with no subsystem
Organism: Helicobacter pylori NQ4200
1 reaction.

1. bio1
   0.0030965 10-Formyltetrahydrofolate + 0.0030965 2-Demethylmenaquinone 8 + 0.0030965 5-Methyltetrahydrofolate + 0.0030965 acyl carrier protein + 0.025011 Peptidoglycan polymer (n subunits) + 0.0030965 Adenosylcobalamin + 0.42793 L-alanine + 0.0030965 S-Adenosyl-L-methionine + 0.2467 L-arginine + 0.20083 L-asparagine + 0.20083 L-aspartate + 40.1102 ATP + 0.0030965 calcium(2+) + 0.0030965 Chloride + 0.010648 cardiolipin (tetraoctadecanoyl, n-C18:0) + 0.010648 cardiolipin (14-methyl-hexadecanoyl, anteiso-C17) + 0.010648 cardiolipin (15-methyl-hexadecanoyl, iso-C17) + 0.0030965 CoA + 0.0030965 Co2+ + 0.025011 core oligosaccharide lipid A + 0.084104 CTP + 0.0030965 Cu2+ + 0.076147 L-cysteine + 0.019547 dATP + 0.012497 dCTP + 0.012497 dGTP + DNA replication + 0.02504 dTDP-L-rhamnose + 0.019547 dTTP + 0.0030965 FAD + 0.0030965 Fe2+ + 0.0030965 Fe3+ + 0.21909 L-glutamine + 0.21909 L-glutamate + 0.50987 Glycine + 0.0030965 Reduced glutathione + 0.13541 GTP + 35.5403 H2O + 0.079264 L-histidine + 0.2418 L-isoleucine + 0.0030965 potassium + 0.02504 KDO(2)-lipid IV(A) with laurate + 0.37539 L-leucine + 0.28544 L-lysine + 0.1278 L-methionine + 0.0030965 magnesium + 0.0030965 Mn2+ + 0.0030965 Menaquinone 8 + 0.0030965 NAD+ + 0.0030965 NADP+ + 0.010648 phosphatidylethanolamine (dioctadecanoyl, n-C18:0) + 0.010648 Phosphatidylethanolamine (14-methyl-hexadecanoyl, anteiso-C17) + 0.010648 Phosphatidylethanolamine (15-methyl-hexadecanoyl, iso-C17) + 0.010648 Phosphatidylglycerol (dioctadecanoyl, n-C18:0) + 0.010648 Phosphatidylglycerol (14-methyl-hexadecanoyl, anteiso-C17) + 0.010648 Phosphatidylglycerol (15-methyl-hexadecanoyl, iso-C17) + 0.15452 L-phenylalanine + 0.0030965 Protoheme + 0.18435 L-proline + Protein biosynthesis + 0.0030965 Putrescine + 0.0030965 Pyridoxal 5-phosphate + 0.0030965 Ubiquinone-8 + 0.0030965 Riboflavin + RNA transcription + 0.17946 L-serine + 0.0030965 Siroheme + 0.0030965 sulfate + 0.0030965 Spermidine + 0.0030965 5,6,7,8-Tetrahydrofolate + 0.0030965 Thiamine diphosphate + 0.21107 L-threonine + 0.047202 L-tryptophan + 0.12068 L-tyrosine + 0.025011 Undecaprenyl diphosphate + 0.090832 UTP + 0.35223 L-valine + 0.0030965 Zinc -> 0.025011 Peptidoglycan polymer (n-1 subunits) + 40 ADP + 0.0030965 apoprotein + Produced biomass + 0.0030965 Cobinamide + 0.0030965 5,6-Dimethylbenzimidazole + 40 H+ + 39.9969 phosphate + 0.48461 Diphosphate  (cytoplasm)